One subsystem of NP_bin_17_pep (JianfengLiu1/Biohydrogen_GEMs_iMeta), a genome-scale metabolic model of an organism or community that the file does not name: 3 reactions.
The model file names no subsystems; reactions are grouped by the subsystem or pathway that their identifiers have in BiGG, VMH, KEGG or MetaCyc, so a group may be only a fragment of its pathway.

1. Phosphopantothenate-cysteine ligase, EC 6.3.2.5
   D-4'-Phosphopantothenate + CTP + L-Cysteine → N-((R)-4-Phosphopantothenoyl)-L-cysteine + CDP + H+ + Phosphate  (cytosol)

2. 5-hydroxybenzimidazole synthase
   5-amino-1-(5-phospho-D-ribosyl)imidazole → 5-hydroxybenzimidazole + Formate + Ammonium + Phosphate  (cytosol)

3. 5-hydroxybenzimidazole methyltransferase
   5-hydroxybenzimidazole + 2 S-Adenosyl-L-methionine + Nicotinamide adenine dinucleotide phosphate - reduced → 5,6-Dimethylbenzimidazole + 2 S-Adenosyl-L-homocysteine + H2O + H+ + Nicotinamide adenine dinucleotide phosphate  (cytosol)

Subsystem: Vitamins and Cofactor Biosynthesis